Transport in an organism or community that the file does not name
Subsystem of E. coli iJR904 (bioasp/meneco-pp), a genome-scale metabolic model of an organism or community that the file does not name. It holds 4 reactions.
The model file names no subsystems; reactions are grouped by the subsystem or pathway that their identifiers have in BiGG, VMH, KEGG or MetaCyc, so a group may be only a fragment of its pathway.

1. D-LACtex
   lac-D [extraorganism] ⇌ lac-D [periplasm]

2. D-LACt2pp
   H+ [periplasm] + lac-D [periplasm] ⇌ H+ [cytosol] + lac-D [cytosol]

3. DsbA protein reoxidation reaction (anaerobic)
   Menaquinone 8 [cytosol] + Periplasmic protein disulfide isomerase I (reduced) [periplasm] → Periplasmic protein disulfide isomerase I (oxidized) [periplasm] + Menaquinol 8 [cytosol]

4. L-LACtex
   lac-L [extraorganism] ⇌ lac-L [periplasm]